One subsystem of Path2Models BMID000000141491, a genome-scale metabolic model of Herminiimonas arsenicoxydans: 8 reactions and 7 genes.
The model assigns no subsystems; reactions are grouped by the KEGG pathway of their KEGG reaction, so a group may be only a fragment of its pathway. Arrows are two-way because the pipeline did not curate directions.

1. (S)-3-Hydroxybutanoyl-CoA hydro-lyase, EC 4.2.1.-, 4.2.1.116, 4.2.1.17, 4.2.1.55
   H2O + crotonoyl-CoA(4-) ⇌ (S)-3-hydroxybutanoyl-CoA(4-)  (intracellular)
   Genes: HEAR0207

2. (S)-3-Hydroxybutanoyl-CoA:NADP+ oxidoreductase, EC 1.1.1.157, 1.1.1.35
   H(+) + acetoacetyl-CoA(4-) + NADPH ⇌ (S)-3-hydroxybutanoyl-CoA(4-) + NADP(+)  (intracellular)
   Genes: HEAR2837

3. Acetyl-CoA:acetyl-CoA C-acetyltransferase, EC 2.3.1.16, 2.3.1.9
   CoA + acetoacetyl-CoA(4-) ⇌ 2 acetyl-CoA(4-)  (intracellular)
   Genes: HEAR0577

4. Succinyl-CoA:acetyl-CoA C-acyltransferase, EC 2.3.1.-, 2.3.1.16, 2.3.1.174
   CoA + 3-oxoadipyl-CoA(5-) ⇌ acetyl-CoA(4-) + succinyl-CoA(5-)  (intracellular)
   Genes: HEAR2836

5. acetaldehyde:NAD+ oxidoreductase (CoA-acetylating), EC 1.2.1.10
   H(+) + NADH(2-) + acetyl-CoA(4-) ⇌ CoA + acetaldehyde + NAD(+)  (intracellular)

6. benzoyl-CoA:acceptor oxidoreductase, EC 1.3.7.9
   2 H(+) + reduced ferredoxin + 4-hydroxybenzoyl-CoA(4-) ⇌ oxidized ferredoxin + H2O + benzoyl-CoA  (intracellular)

7. 4-Hydroxybenzoate:CoA ligase (AMP-forming), EC 6.2.1.27
   diphosphate(3-) + AMP + 4-hydroxybenzoyl-CoA(4-) ⇌ CoA + 4-hydroxybenzoate + ATP  (intracellular)

8. R03966, EC 5.3.2.-, 5.3.2.6
   (3E)-2-oxohex-3-enedioate ⇌ (3E)-2-oxohex-3-enedioate  (intracellular)
   Genes: HEAR0032 or HEAR1423 or HEAR3241

Subsystem: Benzoate degradation